# Biosynthesis of secondary metabolites - Enterococcus faecalis D32 (part 1 of 2)
KEGG pathway efd01110
Organism: Enterococcus faecalis D32 (Prokaryotes > Bacteria > Bacilli > Enterococcus)
Projected from a reference pathway through KEGG orthologs, so not all of it need apply to this organism.
Class: Pathway map

Threonine biosynthesis, aspartate => homoserine => threonine (module M00018, complete in this genome):
Step 1: L-Aspartate <=> 4-Phospho-L-aspartate. ATP + L-Aspartate <=> ADP + 4-Phospho-L-aspartate (R00480, EC 2.7.2.4). Catalysed by aspartate kinase: EFD32_0302.
Step 2: 4-Phospho-L-aspartate <=> L-Aspartate 4-semialdehyde. L-Aspartate 4-semialdehyde + Orthophosphate + NADP+ <=> 4-Phospho-L-aspartate + NADPH + H+ (R02291, EC 1.2.1.11). Catalysed by aspartate-semialdehyde dehydrogenase: EFD32_0985.
Step 3: L-Aspartate 4-semialdehyde <=> L-Homoserine. L-Homoserine + NAD+ <=> L-Aspartate 4-semialdehyde + NADH + H+ (R01773, EC 1.1.1.3). Catalysed by homoserine dehydrogenase: EFD32_2039. Alternatively: L-Homoserine + NADP+ <=> L-Aspartate 4-semialdehyde + NADPH + H+ (R01775, EC 1.1.1.3). Catalysed by homoserine dehydrogenase: EFD32_2039.
Step 4: L-Homoserine <=> O-Phospho-L-homoserine. ATP + L-Homoserine <=> ADP + O-Phospho-L-homoserine (R01771, EC 2.7.1.39). Catalysed by homoserine kinase: EFD32_2037.
Step 5: O-Phospho-L-homoserine <=> L-Threonine. O-Phospho-L-homoserine + H2O <=> L-Threonine + Orthophosphate (R01466, EC 4.2.3.1). Catalysed by threonine synthase: EFD32_2038.

dTDP-L-Rha biosynthesis, Glc-1P => dTDP-L-Rha (module M00793, complete in this genome):
Step 1: D-Glucose 1-phosphate <=> dTDP-glucose. dTTP + D-Glucose 1-phosphate <=> Diphosphate + dTDP-glucose (R02328, EC 2.7.7.24). Catalysed by glucose-1-phosphate thymidylyltransferase: EFD32_1782.
Step 2: dTDP-glucose <=> dTDP-4-oxo-6-deoxy-D-glucose. dTDP-glucose <=> dTDP-4-oxo-6-deoxy-D-glucose + H2O (R06513, EC 4.2.1.46). Catalysed by dTDP-glucose 4,6-dehydratase: EFD32_1780.
Step 3: dTDP-4-oxo-6-deoxy-D-glucose <=> dTDP-4-dehydro-beta-L-rhamnose (R06514, EC 5.1.3.13). Catalysed by dTDP-4-dehydrorhamnose 3,5-epimerase: EFD32_1781.
Step 4: dTDP-4-dehydro-beta-L-rhamnose <=> dTDP-L-rhamnose. dTDP-L-rhamnose + NADP+ <=> dTDP-4-dehydro-beta-L-rhamnose + NADPH + H+ (R02777, EC 1.1.1.133). Catalysed by dTDP-4-dehydrorhamnose reductase: epaH (EFD32_1779).

C10-C20 isoprenoid biosynthesis, bacteria (module M00364, complete in this genome):
Step 1: Dimethylallyl diphosphate + Isopentenyl diphosphate <=> Geranyl diphosphate. Dimethylallyl diphosphate + Isopentenyl diphosphate <=> Diphosphate + Geranyl diphosphate (R01658, EC 2.5.1.1). Catalysed by geranylgeranyl diphosphate synthase, type II: EFD32_0796.
Step 2: Geranyl diphosphate + Isopentenyl diphosphate <=> trans,trans-Farnesyl diphosphate. Geranyl diphosphate + Isopentenyl diphosphate <=> Diphosphate + trans,trans-Farnesyl diphosphate (R02003, EC 2.5.1.10). Catalysed by geranylgeranyl diphosphate synthase, type II: EFD32_0796.
Step 3: trans,trans-Farnesyl diphosphate + Isopentenyl diphosphate <=> Geranylgeranyl diphosphate. trans,trans-Farnesyl diphosphate + Isopentenyl diphosphate <=> Diphosphate + Geranylgeranyl diphosphate (R02061, EC 2.5.1.29). Catalysed by geranylgeranyl diphosphate synthase, type II: EFD32_0796.

Cysteine biosynthesis, serine => cysteine (module M00021, complete in this genome):
Step 1: L-Serine <=> O-Acetyl-L-serine. L-Serine + Acetyl-CoA <=> O-Acetyl-L-serine + CoA (R00586, EC 2.3.1.30). Catalysed by serine O-acetyltransferase: EFD32_0044.
Step 2: O-Acetyl-L-serine + Hydrogen sulfide <=> L-Cysteine. O-Acetyl-L-serine + Hydrogen sulfide <=> L-Cysteine + Acetate (R00897, EC 2.5.1.47). Catalysed by cysteine synthase: EFD32_0228, EFD32_1327.

Menaquinone biosynthesis, chorismate (+ polyprenyl-PP) => menaquinol (module M00116, partly present):
Step 1: Chorismate <=> Isochorismate (R01717, EC 5.4.4.2). Catalysed by menaquinone-specific isochorismate synthase: EFD32_0378.
Step 2: Isochorismate <=> 2-Succinyl-5-enolpyruvyl-6-hydroxy-3-cyclohexene-1-carboxylate. Isochorismate + 2-Oxoglutarate <=> 2-Succinyl-5-enolpyruvyl-6-hydroxy-3-cyclohexene-1-carboxylate + CO2 (R08165, EC 2.2.1.9). Catalysed by 2-succinyl-5-enolpyruvyl-6-hydroxy-3-cyclohexene-1-carboxylate synthase: EFD32_0379.
Step 3: 2-Succinyl-5-enolpyruvyl-6-hydroxy-3-cyclohexene-1-carboxylate <=> (1R,6R)-6-Hydroxy-2-succinylcyclohexa-2,4-diene-1-carboxylate. 2-Succinyl-5-enolpyruvyl-6-hydroxy-3-cyclohexene-1-carboxylate <=> (1R,6R)-6-Hydroxy-2-succinylcyclohexa-2,4-diene-1-carboxylate + Pyruvate (R08166, EC 4.2.99.20). Catalysed by 2-succinyl-6-hydroxy-2,4-cyclohexadiene-1-carboxylate synthase: EFD32_0380.
Step 4: (1R,6R)-6-Hydroxy-2-succinylcyclohexa-2,4-diene-1-carboxylate <=> 2-Succinylbenzoate. 2-Succinylbenzoate + H2O <=> (1R,6R)-6-Hydroxy-2-succinylcyclohexa-2,4-diene-1-carboxylate (R04031, EC 4.2.1.113). Catalysed by o-succinylbenzoate synthase: EFD32_0381.
Step 5: 2-Succinylbenzoate <=> 2-Succinylbenzoyl-CoA. ATP + 2-Succinylbenzoate + CoA <=> AMP + Diphosphate + 2-Succinylbenzoyl-CoA (R04030, EC 6.2.1.26). Catalysed by o-succinylbenzoate---CoA ligase: menE (EFD32_0377).
Step 6: 2-Succinylbenzoyl-CoA <=> 1,4-Dihydroxy-2-naphthoyl-CoA. 2-Succinylbenzoyl-CoA <=> 1,4-Dihydroxy-2-naphthoyl-CoA + H2O (R07263, EC 4.1.3.36). Catalysed by naphthoate synthase: EFD32_0376.
Step 7: 1,4-Dihydroxy-2-naphthoyl-CoA <=> 1,4-Dihydroxy-2-naphthoate. 1,4-Dihydroxy-2-naphthoyl-CoA + H2O <=> 1,4-Dihydroxy-2-naphthoate + CoA (R07262, EC 3.1.2.28). Catalysed by 1,4-dihydroxy-2-naphthoyl-CoA hydrolase: EFD32_0375.
Step 8: 1,4-Dihydroxy-2-naphthoate + all-trans-Polyprenyl diphosphate <=> Demethylmenaquinol. all-trans-Polyprenyl diphosphate + 1,4-Dihydroxy-2-naphthoate <=> Demethylmenaquinol + Diphosphate + CO2 (R10757, EC 2.5.1.74). Catalysed by 1,4-dihydroxy-2-naphthoate polyprenyltransferase: EFD32_1712, EFD32_2803.
Step 9: Demethylmenaquinol <=> Menaquinol. Reaction R09736. No gene is listed for this step.

Lysine biosynthesis, DAP aminotransferase pathway, aspartate => lysine (module M00527, partly present):
Step 1: L-Aspartate <=> 4-Phospho-L-aspartate. Reaction R00480 (EFD32_0302), as in step 1 of module M00018.
Step 2: 4-Phospho-L-aspartate <=> L-Aspartate 4-semialdehyde. Reaction R02291 (EFD32_0985), as in step 2 of module M00018.
Step 3: L-Aspartate 4-semialdehyde <=> (2S,4S)-4-Hydroxy-2,3,4,5-tetrahydrodipicolinate. L-Aspartate 4-semialdehyde + Pyruvate <=> (2S,4S)-4-Hydroxy-2,3,4,5-tetrahydrodipicolinate + H2O (R10147, EC 4.3.3.7). Catalysed by 4-hydroxy-tetrahydrodipicolinate synthase: EFD32_0986.
Step 4: (2S,4S)-4-Hydroxy-2,3,4,5-tetrahydrodipicolinate <=> 2,3,4,5-Tetrahydrodipicolinate. 2,3,4,5-Tetrahydrodipicolinate + NAD+ + H2O <=> (2S,4S)-4-Hydroxy-2,3,4,5-tetrahydrodipicolinate + NADH + H+ (R04198, EC 1.17.1.8). Catalysed by 4-hydroxy-tetrahydrodipicolinate reductase: EFD32_1299. Alternatively: 2,3,4,5-Tetrahydrodipicolinate + NADP+ + H2O <=> (2S,4S)-4-Hydroxy-2,3,4,5-tetrahydrodipicolinate + NADPH + H+ (R04199, EC 1.17.1.8). Catalysed by 4-hydroxy-tetrahydrodipicolinate reductase: EFD32_1299.
Step 5: 2,3,4,5-Tetrahydrodipicolinate <=> LL-2,6-Diaminoheptanedioate. Reaction R07613. No gene is listed for this step.
Step 6: LL-2,6-Diaminoheptanedioate <=> meso-2,6-Diaminoheptanedioate (R02735, EC 5.1.1.7). Catalysed by diaminopimelate epimerase: EFD32_0395.
Step 7: meso-2,6-Diaminoheptanedioate <=> L-Lysine. meso-2,6-Diaminoheptanedioate <=> L-Lysine + CO2 (R00451, EC 4.1.1.20). Catalysed by diaminopimelate decarboxylase: EFD32_1246.

Shikimate pathway, phosphoenolpyruvate + erythrose-4P => chorismate (module M00022, partly present):
Step 1: Phosphoenolpyruvate + D-Erythrose 4-phosphate <=> 2-Dehydro-3-deoxy-D-arabino-heptonate 7-phosphate. Phosphoenolpyruvate + D-Erythrose 4-phosphate + H2O <=> 2-Dehydro-3-deoxy-D-arabino-heptonate 7-phosphate + Orthophosphate (R01826, EC 2.5.1.54). Catalysed by 3-deoxy-7-phosphoheptulonate synthase: EFD32_1305.
Step 2: 2-Dehydro-3-deoxy-D-arabino-heptonate 7-phosphate <=> 3-Dehydroquinate. 2-Dehydro-3-deoxy-D-arabino-heptonate 7-phosphate <=> 3-Dehydroquinate + Orthophosphate (R03083, EC 4.2.3.4). Catalysed by 3-dehydroquinate synthase: EFD32_1306.
Step 3: 3-Dehydroquinate <=> 3-Dehydroshikimate. 3-Dehydroquinate <=> 3-Dehydroshikimate + H2O (R03084, EC 4.2.1.10). Catalysed by 3-dehydroquinate dehydratase I: EFD32_1464.
Step 4: 3-Dehydroshikimate <=> Shikimate. Reaction R02413. No gene is listed for this step.
Step 5: Shikimate <=> Shikimate 3-phosphate. ATP + Shikimate <=> ADP + Shikimate 3-phosphate (R02412, EC 2.7.1.71). Catalysed by shikimate kinase: EFD32_1310.
Step 6: Shikimate 3-phosphate <=> 5-O-(1-Carboxyvinyl)-3-phosphoshikimate. Phosphoenolpyruvate + Shikimate 3-phosphate <=> Orthophosphate + 5-O-(1-Carboxyvinyl)-3-phosphoshikimate (R03460, EC 2.5.1.19). Catalysed by 3-phosphoshikimate 1-carboxyvinyltransferase: EFD32_1309.
Step 7: 5-O-(1-Carboxyvinyl)-3-phosphoshikimate <=> Chorismate. 5-O-(1-Carboxyvinyl)-3-phosphoshikimate <=> Chorismate + Orthophosphate (R01714, EC 4.2.3.5). Catalysed by chorismate synthase: EFD32_1307.

C5 isoprenoid biosynthesis, mevalonate pathway (module M00095, partly present):
Step 1: Acetyl-CoA <=> Acetoacetyl-CoA. 2 Acetyl-CoA <=> CoA + Acetoacetyl-CoA (R00238, EC 2.3.1.9). Catalysed by acetyl-CoA C-acetyltransferase: EFD32_1176.
Step 2: Acetoacetyl-CoA + Acetyl-CoA <=> (S)-3-Hydroxy-3-methylglutaryl-CoA. (S)-3-Hydroxy-3-methylglutaryl-CoA + CoA <=> Acetyl-CoA + H2O + Acetoacetyl-CoA (R01978, EC 2.3.3.10). Catalysed by hydroxymethylglutaryl-CoA synthase: EFD32_1175.
Step 3: (S)-3-Hydroxy-3-methylglutaryl-CoA <=> (R)-Mevalonate. Reaction R02082. No gene is listed for this step.
Step 4: (R)-Mevalonate <=> (R)-5-Phosphomevalonate. ATP + (R)-Mevalonate <=> ADP + (R)-5-Phosphomevalonate (R02245, EC 2.7.1.36). Catalysed by mevalonate kinase: EFD32_0715.
Step 5: (R)-5-Phosphomevalonate <=> (R)-5-Diphosphomevalonate. ATP + (R)-5-Phosphomevalonate <=> ADP + (R)-5-Diphosphomevalonate (R03245, EC 2.7.4.2). Catalysed by phosphomevalonate kinase: EFD32_0713.
Step 6: (R)-5-Diphosphomevalonate <=> Isopentenyl diphosphate. ATP + (R)-5-Diphosphomevalonate <=> ADP + Orthophosphate + Isopentenyl diphosphate + CO2 (R01121, EC 4.1.1.33). Catalysed by diphosphomevalonate decarboxylase: EFD32_0714.
Step 7: Isopentenyl diphosphate <=> Dimethylallyl diphosphate (R01123, EC 5.3.3.2). Catalysed by isopentenyl-diphosphate Delta-isomerase: EFD32_0712.

C5 isoprenoid biosynthesis, non-mevalonate pathway (module M00096, partly present):
Step 1: D-Glyceraldehyde 3-phosphate + Pyruvate <=> 1-Deoxy-D-xylulose 5-phosphate. Reaction R05636. No gene is listed for this step.
Step 2: 1-Deoxy-D-xylulose 5-phosphate <=> 2-C-Methyl-D-erythritol 4-phosphate. Reaction R05688. No gene is listed for this step.
Step 3: 2-C-Methyl-D-erythritol 4-phosphate <=> 4-(Cytidine 5'-diphospho)-2-C-methyl-D-erythritol. 2-C-Methyl-D-erythritol 4-phosphate + CTP <=> 4-(Cytidine 5'-diphospho)-2-C-methyl-D-erythritol + Diphosphate (R05633, EC 2.7.7.60). Catalysed by 2-C-methyl-D-erythritol 4-phosphate cytidylyltransferase: EFD32_1763.
Step 4: 4-(Cytidine 5'-diphospho)-2-C-methyl-D-erythritol <=> 2-Phospho-4-(cytidine 5'-diphospho)-2-C-methyl-D-erythritol. 4-(Cytidine 5'-diphospho)-2-C-methyl-D-erythritol + ATP <=> 2-Phospho-4-(cytidine 5'-diphospho)-2-C-methyl-D-erythritol + ADP (R05634, EC 2.7.1.148). Catalysed by 4-diphosphocytidyl-2-C-methyl-D-erythritol kinase: EFD32_0051.
Step 5: 2-Phospho-4-(cytidine 5'-diphospho)-2-C-methyl-D-erythritol <=> 2-C-Methyl-D-erythritol 2,4-cyclodiphosphate. 2-Phospho-4-(cytidine 5'-diphospho)-2-C-methyl-D-erythritol <=> 2-C-Methyl-D-erythritol 2,4-cyclodiphosphate + CMP (R05637, EC 4.6.1.12). Catalysed by 2-C-methyl-D-erythritol 2,4-cyclodiphosphate synthase: EFD32_0042.
Step 6: 2-C-Methyl-D-erythritol 2,4-cyclodiphosphate <=> 1-Hydroxy-2-methyl-2-butenyl 4-diphosphate. Reaction R08689 or R10859. No gene is listed for this step.
Step 7: 1-Hydroxy-2-methyl-2-butenyl 4-diphosphate <=> Isopentenyl diphosphate. Reaction R05884. No gene is listed for this step.
Step 8: Isopentenyl diphosphate <=> Dimethylallyl diphosphate. Reaction R01123 (EFD32_0712), as in step 7 of module M00095.

Ornithine-ammonia cycle (module M00978, partly present):
Step 1: Ammonia <=> L-Glutamine. ATP + L-Glutamate + Ammonia <=> ADP + Orthophosphate + L-Glutamine (R00253, EC 6.3.1.2). Catalysed by glutamine synthetase: EFD32_1751.
Step 2: L-Glutamine <=> Carbamoyl phosphate. 2 ATP + L-Glutamine + HCO3- + H2O <=> 2 ADP + Orthophosphate + L-Glutamate + Carbamoyl phosphate (R00575, EC 6.3.5.5). Catalysed by carbamoyl-phosphate synthase large subunit: EFD32_1450; carbamoyl-phosphate synthase small subunit: EFD32_1451.
Step 3: Carbamoyl phosphate <=> L-Citrulline. Carbamoyl phosphate + L-Ornithine <=> Orthophosphate + L-Citrulline (R01398, EC 2.1.3.3). Catalysed by ornithine carbamoyltransferase: EFD32_0098.
Step 4: L-Citrulline <=> N-(L-Arginino)succinate. Reaction R01954. No gene is listed for this step.
Step 5: N-(L-Arginino)succinate <=> L-Arginine. Reaction R01086. No gene is listed for this step.
Step 6: L-Arginine <=> CO2 + Ammonia. Reaction R13308. No gene is listed for this step.

Further reactions:
* (S)-3-Hydroxy-3-methylglutaryl-CoA <=> (R)-Mevalonate. (R)-Mevalonate + CoA + 2 NAD+ <=> (S)-3-Hydroxy-3-methylglutaryl-CoA + 2 NADH + 2 H+ (R02081, EC 1.1.1.88). Catalysed by hydroxymethylglutaryl-CoA reductase: EFD32_1177.
* Pyruvate <=> (S)-2-Acetolactate. (S)-2-Acetolactate + CO2 <=> 2 Pyruvate (R00226, EC 2.2.1.6). Catalysed by acetolactate synthase I/II/III large subunit: EFD32_1014.
* 3-Methyl-2-oxobutanoic acid <=> L-Valine. L-Valine + 2-Oxoglutarate <=> 3-Methyl-2-oxobutanoic acid + L-Glutamate (R01214, EC 2.6.1.42). Catalysed by branched-chain amino acid aminotransferase: EFD32_1525.
* 2-Oxobutanoate <=> (S)-2-Aceto-2-hydroxybutanoate. Pyruvate + 2-Oxobutanoate <=> (S)-2-Aceto-2-hydroxybutanoate + CO2 (R08648, EC 2.2.1.6). Catalysed by acetolactate synthase I/II/III large subunit: EFD32_1014.
* (S)-3-Methyl-2-oxopentanoic acid <=> L-Isoleucine. L-Isoleucine + 2-Oxoglutarate <=> (S)-3-Methyl-2-oxopentanoic acid + L-Glutamate (R02199, EC 2.6.1.42). Catalysed by branched-chain amino acid aminotransferase: EFD32_1525.
* Coproporphyrinogen III <=> Protoporphyrinogen IX. Coproporphyrinogen III + 2 S-Adenosyl-L-methionine <=> Protoporphyrinogen IX + 2 CO2 + 2 L-Methionine + 2 5'-Deoxyadenosine (R06895, EC 1.3.98.3). Catalysed by oxygen-independent coproporphyrinogen III oxidase: EFD32_1108.
* Protoporphyrin <=> Heme. Protoporphyrin + Fe2+ <=> Heme + 2 H+ (R00310, EC 4.98.1.1). Catalysed by protoporphyrin/coproporphyrin ferrochelatase: EFD32_1644.
* 2-Phosphoglycolate <=> Glycolate. 2-Phosphoglycolate + H2O <=> Glycolate + Orthophosphate (R01334, EC 3.1.3.18). Catalysed by phosphoglycolate phosphatase: EFD32_2098, EFD32_2519.
* Hydrogen peroxide <=> Oxygen. 2 Hydrogen peroxide <=> Oxygen + 2 H2O (R00009, EC 1.11.1.6). Catalysed by catalase: EFD32_1337.
* Glycine <=> L-Serine. 5,10-Methylenetetrahydrofolate + Glycine + H2O <=> Tetrahydrofolate + L-Serine (R00945, EC 2.1.2.1). Catalysed by glycine hydroxymethyltransferase: EFD32_2120.
* Glycine <=> Ammonia. Glycine + Tetrahydrofolate + NAD+ <=> 5,10-Methylenetetrahydrofolate + Ammonia + CO2 + NADH + H+ (R01221, EC 1.4.1.27). Catalysed by dihydrolipoyl dehydrogenase: EFD32_1168, EFD32_1396; glycine cleavage system H protein: EFD32_2107.
* 5-Amino-6-(5'-phospho-D-ribitylamino)uracil <=> 5-Amino-6-(1-D-ribitylamino)uracil. 5-Amino-6-(5'-phospho-D-ribitylamino)uracil + H2O <=> 5-Amino-6-(1-D-ribitylamino)uracil + Orthophosphate (R07280, EC 3.1.3.104). Catalysed by 5-amino-6-(5-phospho-D-ribitylamino)uracil phosphatase: EFD32_0851, EFD32_0852.
* Riboflavin <=> FMN. ATP + Riboflavin <=> ADP + FMN (R00549, EC 2.7.1.26). Catalysed by riboflavin kinase / FMN adenylyltransferase: EFD32_1096.
* FMN <=> FAD. ATP + FMN <=> Diphosphate + FAD (R00161, EC 2.7.7.2). Catalysed by riboflavin kinase / FMN adenylyltransferase: EFD32_1096.
* D-Fructose 6-phosphate <=> D-Mannose 6-phosphate. D-Mannose 6-phosphate <=> D-Fructose 6-phosphate (R00772, EC 5.3.1.8). Catalysed by mannose-6-phosphate isomerase: EFD32_2158.
* D-Mannose 6-phosphate <=> D-Mannose 1-phosphate (R01818, EC 5.4.2.8). Catalysed by phosphomannomutase: EFD32_0496.
* Anthraniloyl-CoA <=> 2-Methylquinolin-4-ol. Anthraniloyl-CoA + 2 Malonyl-CoA <=> 2-Methylquinolin-4-ol + 3 CO2 + 3 CoA (R12049, EC 2.3.1.-). Catalysed by acyl carrier protein: EFD32_2489, EFD32_2683.
* L-Methionine <=> S-Adenosyl-L-methionine. Orthophosphate + Diphosphate + S-Adenosyl-L-methionine <=> ATP + L-Methionine + H2O (R00177, EC 2.5.1.6). Catalysed by S-adenosylmethionine synthetase: EFD32_0596.
* 2-Dehydropantoate <=> (R)-Pantoate. (R)-Pantoate + NADP+ <=> 2-Dehydropantoate + NADPH + H+ (R02472, EC 1.1.1.169). Catalysed by 2-dehydropantoate 2-reductase: EFD32_1390, EFD32_2062.
* Prephenate <=> Phenylpyruvate. Prephenate <=> Phenylpyruvate + H2O + CO2 (R01373, EC 4.2.1.51). Catalysed by prephenate dehydratase: EFD32_1311.
* L-Arogenate <=> L-Phenylalanine. L-Arogenate <=> L-Phenylalanine + H2O + CO2 (R00691, EC 4.2.1.51). Catalysed by prephenate dehydratase: EFD32_1311.
* L-Glutamate + L-Cysteine => gamma-L-Glutamyl-L-cysteine. ATP + L-Glutamate + L-Cysteine <=> ADP + Orthophosphate + gamma-L-Glutamyl-L-cysteine (R00894, EC 6.3.2.2). Catalysed by glutamate---cysteine ligase: gshAB (EFD32_2668).
* trans,trans-Farnesyl diphosphate <=> di-trans,poly-cis-Undecaprenyl diphosphate. trans,trans-Farnesyl diphosphate + 8 Isopentenyl diphosphate <=> di-trans,poly-cis-Undecaprenyl diphosphate + 8 Diphosphate (R06447, EC 2.5.1.31). Catalysed by undecaprenyl diphosphate synthase: EFD32_2102.
* Acyl-carrier protein + Malonyl-CoA <=> Malonyl-[acyl-carrier protein]. Malonyl-CoA + Acyl-carrier protein <=> CoA + Malonyl-[acyl-carrier protein] (R01626, EC 2.3.1.39). Catalysed by [acyl-carrier-protein] S-malonyltransferase: EFD32_2487.
* Acetyl-CoA <=> Malonyl-CoA. ATP + Acetyl-CoA + HCO3- <=> ADP + Orthophosphate + Malonyl-CoA (R00742, EC 6.4.1.2). Catalysed by acetyl-CoA carboxylase, biotin carboxylase subunit: EFD32_2482; acetyl-CoA carboxylase carboxyl transferase subunit alpha: EFD32_2480; acetyl-CoA carboxylase carboxyl transferase subunit beta: EFD32_2481; acetyl-CoA carboxylase biotin carboxyl carrier protein: EFD32_2484.
* Acetaldehyde <=> Acetate. Acetaldehyde + NAD+ + H2O <=> Acetate + NADH + H+ (R00710, EC 1.2.1.3). Catalysed by aldehyde dehydrogenase (NAD+): EFD32_0195.
* cis-beta-D-Glucosyl-2-hydroxycinnamate <=> cis-2-Hydroxycinnamate. cis-beta-D-Glucosyl-2-hydroxycinnamate + H2O <=> cis-2-Hydroxycinnamate + D-Glucose (R04998, EC 3.2.1.21). Catalysed by beta-glucosidase: EFD32_1039.
* Malonyl-CoA <=> Dodecanoyl-[acyl-carrier protein]. Malonyl-CoA + Acetyl-CoA <=> Dodecanoyl-[acyl-carrier protein] (R11671). Catalysed by 3-oxoacyl-[acyl-carrier protein] reductase: EFD32_1402, EFD32_1505, EFD32_2486; enoyl-[acyl-carrier protein] reductase I: EFD32_0221; [acyl-carrier-protein] S-malonyltransferase: EFD32_2487.
* Phosphoenolpyruvate + Glycerone <=> Pyruvate + Glycerone phosphate (R01012, EC 2.7.1.121). Catalysed by phosphoenolpyruvate---glycerone phosphotransferase subunit DhaK: EFD32_1172.
* Pyruvate <=> Phosphoenolpyruvate. ATP + Pyruvate <=> ADP + Phosphoenolpyruvate (R00200, EC 2.7.1.40). Catalysed by pyruvate kinase: EFD32_0859.
* Pyruvate <=> Acetyl-CoA. Pyruvate + CoA + NAD+ <=> Acetyl-CoA + CO2 + NADH + H+ (R00209, EC 1.2.1.104). Catalysed by pyruvate dehydrogenase E1 component subunit alpha: EFD32_1165; pyruvate dehydrogenase E1 component subunit beta: EFD32_1166; dihydrolipoyl dehydrogenase: EFD32_1168, EFD32_1396; pyruvate dehydrogenase E2 component (dihydrolipoyllysine-residue acetyltransferase): pdhC (EFD32_1167).
* Pyruvate <=> Acetyl-CoA. 2 Reduced ferredoxin + Acetyl-CoA + CO2 + 2 H+ <=> 2 Oxidized ferredoxin + Pyruvate + CoA (R01196, EC 1.2.7.1). Catalysed by pyruvate-ferredoxin/flavodoxin oxidoreductase: EFD32_1749, EFD32_2128.
* Dimethylallyl diphosphate <=> tRNA containing 6-isopentenyladenosine. Dimethylallyl diphosphate + tRNA adenine <=> Diphosphate + tRNA containing 6-isopentenyladenosine (R01122, EC 2.5.1.75). Catalysed by tRNA dimethylallyltransferase: EFD32_1754.
* (S)-2-Acetolactate <=> (R)-Acetoin. (S)-2-Acetolactate <=> (R)-Acetoin + CO2 (R02948, EC 4.1.1.5). Catalysed by acetolactate decarboxylase: EFD32_1015.
* L-Valine <=> 3-Methyl-2-oxobutanoic acid. L-Valine + Pyruvate <=> 3-Methyl-2-oxobutanoic acid + L-Alanine (R01215, EC 2.6.1.66). Catalysed by alanine-synthesizing transaminase: EFD32_1117.
* 2-Oxoglutarate <=> Succinyl-CoA. 2-Oxoglutarate + CoA + NAD+ <=> Succinyl-CoA + CO2 + NADH + H+ (R08549, EC 1.2.1.105). Catalysed by dihydrolipoyl dehydrogenase: EFD32_1168, EFD32_1396.
* L-Glutamate <=> 2-Oxoglutarate. 2 L-Glutamate + NADP+ <=> L-Glutamine + 2-Oxoglutarate + NADPH + H+ (R00114, EC 1.4.1.13). Catalysed by glutamate synthase (NADPH) small chain: EFD32_2129.
* L-Glutamate <=> L-Glutamyl 5-phosphate. ATP + L-Glutamate <=> ADP + L-Glutamyl 5-phosphate (R00239, EC 2.7.2.11). Catalysed by glutamate 5-kinase: EFD32_0038.
